# Cationic antimicrobial peptide (CAMP) resistance - Vibrio anguillarum M3
KEGG pathway lag01503
Organism: Vibrio anguillarum M3 (Prokaryotes > Bacteria > other Gammaproteobacteria > Vibrio)
Genes are placed on KEGG's reference pathway by orthology. The organism may not use every step.
Only part of this genome's gene assignments is listed here.
Class: Human Diseases > Drug resistance: antimicrobial

Cationic antimicrobial peptides (CAMPs) play an important role in host defense against microbial infection and are key components of the innate immune response. These are found among all classes of life ranging from prokaryotes to humans. In addition to the natural peptides, thousands of synthetic variants have been produced. CAMPs weaken the integrity of the bacterial inner and outer membranes and subsequently kill bacterial cells. On the other hand, bacteria have developed a number of mechanisms against CAMPs. These resistance mechanisms include decreased affinity to CAMPs by substitution of anionic cell surface constituents with cationic molecules; biosynthesis and crosslinking of cell envelope components; external trapping mechanisms that bind or neutralize the CAMPs by direct secretion of proteins, or the release of CAMPs binding molecules from the host cell surface; membrane efflux pumps; and production of peptidases.

[Interactions and regulation (reference wiring, genes placed by orthology)]
- N175_09235 [sapA] binds N175_09240 [sapB].
- N175_02550 [cpxA] activates N175_02555 [cpxR].
- N175_02555 [cpxR] induces expression of N175_17740 [ldtA_B_C_E], N175_03920 [degP] and N175_04500 [PPIA].
- N175_09250 [sapD] binds N175_09240 [sapB].
- N175_09255 [sapF] binds N175_09245 [sapC].
- N175_01515 [acrA]/N175_11000 [acrA]/N175_15120 [acrA] binds N175_01510 [acrB]/N175_10995 [acrB]/N175_15115 [acrB].
- The complex of N175_01515 [acrA]/N175_11000 [acrA]/N175_15120 [acrA] + N175_01510 [acrB]/N175_10995 [acrB]/N175_15115 [acrB] binds N175_03880 [tolC]/N175_07235 [tolC]/N175_18415 [tolC].

[Genes]
- N175_01515: membrane protein [K03585]
- N175_11000: hemolysin D [K03585]
- N175_15120: hemolysin D [K03585]
- N175_04500: peptidyl-prolyl cis-trans isomerase [K03767; EC 5.2.1.8]
- N175_03920: serine protease Do [K04771; EC 3.4.21.107]
- N175_02550: two-component system, OmpR family, sensor histidine kinase CpxA [K07640; EC 2.7.13.3]
- N175_02555: two-component system, OmpR family, response regulator CpxR [K07662]
- N175_03880: membrane protein [K12340]
- N175_07235: membrane protein [K12340]
- N175_18415: membrane protein [K12340]
- N175_01510: transporter [K18138]
- N175_10995: multidrug transporter AcrB [K18138]
- N175_15115: multidrug transporter AcrB [K18138]
- N175_09235: SapA [K19226]
- N175_09240: peptide ABC transporter permease [K19227]
- N175_09245: peptide ABC transporter permease [K19228]
- N175_09250: peptide ABC transporter ATP-binding protein [K19229]
- N175_09255: peptide ABC transporter ATP-binding protein [K19230]
- N175_17740: peptidase [K19236]
